Fatty acid biosynthesis in Bordetella holmesii ATCC 51541
Subsystem of KBase model GCF_000612485.1, a genome-scale metabolic model of Bordetella holmesii ATCC 51541. It holds 29 reactions and 24 genes.
The model file names no subsystems; reactions are grouped by the subsystem or pathway that their identifiers have in BiGG, VMH, KEGG or MetaCyc, so a group may be only a fragment of its pathway.

1. biotin-carboxyl-carrier-protein:carbon-dioxide ligase (ADP-forming) (rxn06672_c0), EC 6.3.4.14
   ATP + H2CO3 + Holo-[carboxylase] ⇌ ADP + Phosphate + H+ + Carboxybiotin-carboxyl-carrier protein  (cytosol)
   Genes: D560_RS08990 and D560_RS08985

2. Dodecanoyl-[acyl-carrier protein]:malonyl-CoA C-acyltransferase(decarboxylating, oxoacyl- and enoyl-reducing) (rxn05324_c0), EC 1.3.1.9, 2.3.1.86
   NADH + 2 H+ + (2E)-Dodecenoyl-[acp] → NAD + Dodecanoyl-ACP  (cytosol)
   Genes: D560_RS13715 and D560_RS13720

3. dodecanoyl-[acyl-carrier-protein]:malonyl-[acyl-carrier-protein] C-acyltransferase (decarboxylating) (rxn05345_c0), EC 2.3.1.179, 2.3.1.180, 2.3.1.41
   Dodecanoyl-ACP + Malonyl-acyl-carrierprotein- → CO2 + 3-oxotetradecanoyl-acp + ACP  (cytosol)
   Genes: D560_RS08505 and D560_RS10450 and D560_RS10430

4. (3R)-3-Hydroxytetradecanoyl-[acyl-carrier-protein]:NADP+ oxidoreductase (rxn05342_c0), EC 1.1.1.100, 2.3.1.85, 2.3.1.86
   NADP + HMA ⇌ NADPH + 3-oxotetradecanoyl-acp  (cytosol)
   Genes: D560_RS01180 and D560_RS02610 and D560_RS17340 and D560_RS01170 and D560_RS12805 and D560_RS07620 and D560_RS04355 and D560_RS10440 and D560_RS02585 and D560_RS05045 and D560_RS05265 and D560_RS02590

5. [Acyl-carrier-protein] acetyltransferase (rxn05458_c0)
   CoA + H+ + hexadecanoyl-acp ⇌ Palmitoyl-CoA + ACP  (cytosol)
   Genes: D560_RS10435

6. Malonyl-CoA:[acyl-carrier-protein] S-malonyltransferase (rxn05465_c0), EC 2.3.1.39, 2.3.1.85, 2.3.1.86
   H+ + Malonyl-CoA + ACP ⇌ CoA + Malonyl-acyl-carrierprotein-  (cytosol)
   Genes: D560_RS10435

7. butyryl-[acyl-carrier protein]:malonyl-[acyl-carrier-protein] C-acyltransferase (decarboxylating) (rxn05346_c0), EC 2.3.1.179, 2.3.1.180, 2.3.1.41
   Butyryl-ACP + Malonyl-acyl-carrierprotein- → CO2 + 3-Oxohexanoyl-[acp] + ACP  (cytosol)
   Genes: D560_RS08505 and D560_RS10450 and D560_RS10430

8. (3R)-3-Hydroxyhexanoyl-[acyl-carrier-protein]:NADP+ oxidoreductase (rxn05337_c0), EC 1.1.1.100, 2.3.1.85, 2.3.1.86
   NADP + D-3-Hydroxyhexanoyl-[acp] ⇌ NADPH + 3-Oxohexanoyl-[acp]  (cytosol)
   Genes: D560_RS01180 and D560_RS02610 and D560_RS17340 and D560_RS01170 and D560_RS12805 and D560_RS10440 and D560_RS04355 and D560_RS07620 and D560_RS02585 and D560_RS05265 and D560_RS05045 and D560_RS02590

9. acetyl-CoA:[acyl-carrier-protein] S-acetyltransferase (rxn05349_c0), EC 2.3.1.179, 2.3.1.180, 2.3.1.38
   Acetyl-CoA + ACP ⇌ CoA + Acetyl-ACP  (cytosol)
   Genes: D560_RS08505 and D560_RS10450 and D560_RS10430

10. Acyl-[acyl-carrier-protein]:malonyl-[acyl-carrier-protein] C-acyltransferase (decarboxylating) (rxn05347_c0), EC 2.3.1.179, 2.3.1.180, 2.3.1.41
   Malonyl-acyl-carrierprotein- + Acetyl-ACP → CO2 + Acetoacetyl-ACP + ACP  (cytosol)
   Genes: D560_RS08505 and D560_RS10450 and D560_RS10430

11. (3R)-3-Hydroxybutanoyl-[acyl-carrier protein]:NADP+ oxidoreductase (rxn05339_c0), EC 1.1.1.100, 2.3.1.85, 2.3.1.86
   NADP + (R)-3-Hydroxybutanoyl-[acyl-carrier protein] ⇌ NADPH + Acetoacetyl-ACP  (cytosol)
   Genes: D560_RS01180 and D560_RS02610 and D560_RS17340 and D560_RS01170 and D560_RS12805 and D560_RS07620 and D560_RS04355 and D560_RS10440 and D560_RS02585 and D560_RS05045 and D560_RS05265 and D560_RS02590

12. fatty-acyl-ACP synthase (n-C14:0ACP), mitochondrial (rxn09436_c0)
   H2O + 2 NADP + CO2 + Myristoyl-ACP + ACP → 2 NADPH + 2 H+ + Dodecanoyl-ACP + Malonyl-acyl-carrierprotein-  (cytosol)

13. hexanoyl-[acyl-carrier protein]:malonyl-[acyl-carrier-protein] C-acyltransferase (decarboxylating) (rxn05350_c0), EC 2.3.1.179, 2.3.1.180, 2.3.1.41
   H+ + Hexanoyl-ACP + Malonyl-acyl-carrierprotein- → CO2 + 3-oxooctanoyl-acp + ACP  (cytosol)
   Genes: D560_RS08505 and D560_RS10450 and D560_RS10430

14. (3R)-3-Hydroxyoctanoyl-[acyl-carrier-protein]:NADP+ oxidoreductase (rxn05341_c0), EC 1.1.1.100, 2.3.1.85, 2.3.1.86
   NADP + (R)-3-Hydroxyoctanoyl-[acyl-carrier protein] ⇌ NADPH + H+ + 3-oxooctanoyl-acp  (cytosol)
   Genes: D560_RS02610 and D560_RS01180 and D560_RS17340 and D560_RS01170 and D560_RS12805 and D560_RS07620 and D560_RS10440 and D560_RS04355 and D560_RS02585 and D560_RS05045 and D560_RS05265 and D560_RS02590

15. Decanoyl-[acyl-carrier protein]:malonyl-[acyl-carrier-protein] C-acyltransferase (decarboxylating) (rxn05348_c0), EC 2.3.1.179, 2.3.1.180, 2.3.1.41
   Decanoyl-ACP + Malonyl-acyl-carrierprotein- → CO2 + 3-oxododecanoyl-acp + ACP  (cytosol)
   Genes: D560_RS08505 and D560_RS10450 and D560_RS10430

16. (3R)-3-Hydroxydodecanoyl-[acyl-carrier-protein]:NADP+ oxidoreductase (rxn05340_c0), EC 1.1.1.100, 2.3.1.85, 2.3.1.86
   NADP + D-3-Hydroxydodecanoyl-[acp] ⇌ NADPH + 3-oxododecanoyl-acp  (cytosol)
   Genes: D560_RS01180 and D560_RS02610 and D560_RS17340 and D560_RS01170 and D560_RS12805 and D560_RS07620 and D560_RS04355 and D560_RS10440 and D560_RS02585 and D560_RS05045 and D560_RS05265 and D560_RS02590

17. Tetradecanoyl-[acyl-carrier protein]:malonyl-[acyl-carrier-protein] C-acyltransferase (decarboxylating) (rxn05344_c0), EC 2.3.1.179, 2.3.1.180, 2.3.1.41
   Myristoyl-ACP + Malonyl-acyl-carrierprotein- → CO2 + 3-oxohexadecanoyl-acp + ACP  (cytosol)
   Genes: D560_RS08505 and D560_RS10450 and D560_RS10430

18. (3R)-3-Hydroxypalmitoyl-[acyl-carrier-protein]:NADP+ oxidoreductase (rxn05336_c0), EC 1.1.1.100, 2.3.1.85, 2.3.1.86
   NADP + R-3-hydroxypalmitoyl-acyl-carrierprotein- ⇌ NADPH + 3-oxohexadecanoyl-acp  (cytosol)
   Genes: D560_RS01180 and D560_RS02610 and D560_RS17340 and D560_RS01170 and D560_RS12805 and D560_RS04355 and D560_RS10440 and D560_RS07620 and D560_RS02585 and D560_RS05265 and D560_RS05045 and D560_RS02590

19. Octanoyl-[acyl-carrier protein]:malonyl-[acyl-carrier-protein] C-acyltransferase (decarboxylating) (rxn05343_c0), EC 2.3.1.179, 2.3.1.180, 2.3.1.41
   Octanoyl-ACP + Malonyl-acyl-carrierprotein- → CO2 + 3-oxodecanoyl-acp + ACP  (cytosol)
   Genes: D560_RS08505 and D560_RS10450 and D560_RS10430

20. (3R)-3-Hydroxydecanoyl-[acyl-carrier-protein]:NADP+ oxidoreductase (rxn05338_c0), EC 1.1.1.100, 2.3.1.85, 2.3.1.86
   NADP + (R)-3-Hydroxydecanoyl-[acyl-carrier protein] ⇌ NADPH + H+ + 3-oxodecanoyl-acp  (cytosol)
   Genes: D560_RS02610 and D560_RS01180 and D560_RS17340 and D560_RS01170 and D560_RS12805 and D560_RS04355 and D560_RS10440 and D560_RS07620 and D560_RS02585 and D560_RS05265 and D560_RS05045 and D560_RS02590

21. Decanoyl-[acyl-carrier protein]:malonyl-CoA C-acyltransferase(decarboxylating, oxoacyl- and enoyl-reducing) (rxn05327_c0), EC 1.3.1.9, 2.3.1.86
   NADH + 2 H+ + (2E)-Decenoyl-[acp] → NAD + Decanoyl-ACP  (cytosol)
   Genes: D560_RS13715 and D560_RS13720

22. Butyryl-[acyl-carrier protein]:malonyl-CoA C-acyltransferase(decarboxylating, oxoacyl- and enoyl-reducing) (rxn05322_c0), EC 1.3.1.9, 2.3.1.86
   NADH + 2 H+ + But-2-enoyl-[acyl-carrier protein] → NAD + Butyryl-ACP  (cytosol)
   Genes: D560_RS13715 and D560_RS13720

23. rxn07579 (rxn07579_c0), EC 1.3.1.-, 1.3.1.9
   NADH + H+ + (2E)-Octadecenoyl-[acp] ⇌ NAD + Stearoyl-[acyl-carrier protein]  (cytosol)
   Genes: D560_RS13715 and D560_RS13720

24. fatty-acid--CoA ligase (hexadecenoate), peroxisomal (rxn09450_c0)
   ATP + CoA + hexadecenoate → PPi + AMP + Hexadecenoyl-CoA  (cytosol)
   Genes: D560_RS01920 and D560_RS05465 and D560_RS02990 and D560_RS12655

25. Octanoyl-[acyl-carrier protein]:malonyl-CoA C-acyltransferase(decarboxylating, oxoacyl- and enoyl-reducing) (rxn05325_c0), EC 1.3.1.9, 2.3.1.86
   NADH + H+ + (2E)-Octenoyl-[acp] → NAD + Octanoyl-ACP  (cytosol)
   Genes: D560_RS13715 and D560_RS13720

26. Palmitate:CoA ligase (AMP-forming) (rxn00947_c0), EC 6.2.1.3
   ATP + CoA + Palmitate → PPi + AMP + H+ + Palmitoyl-CoA  (cytosol)
   Genes: D560_RS01920 and D560_RS05465 and D560_RS02990 and D560_RS12655

27. Hexadecanoyl-[acyl-carrier protein]:malonyl-CoA C-acyltransferase(decarboxylating, oxoacyl- and enoyl-reducing) (rxn05328_c0), EC 1.3.1.9, 2.3.1.86
   NADH + H+ + (2E)-Hexadecenoyl-[acp] → NAD + hexadecanoyl-acp  (cytosol)
   Genes: D560_RS13715 and D560_RS13720

28. Tetradecanoyl-[acyl-carrier protein]:malonyl-CoA C-acyltransferase(decarboxylating, oxoacyl- and enoyl-reducing) (rxn05323_c0), EC 1.3.1.9, 2.3.1.86
   NADH + 2 H+ + (2E)-Tetradecenoyl-[acp] → NAD + Myristoyl-ACP  (cytosol)
   Genes: D560_RS13715 and D560_RS13720

29. Hexanoyl-[acyl-carrier protein]:malonyl-CoA C-acyltransferase(decarboxylating, oxoacyl- and enoyl-reducing) (rxn05326_c0), EC 1.3.1.9, 2.3.1.86
   NADH + H+ + (2E)-Hexenoyl-[acp] → NAD + Hexanoyl-ACP  (cytosol)
   Genes: D560_RS13715 and D560_RS13720

Genes: D560_RS08505, D560_RS10450, D560_RS10430, D560_RS08990, D560_RS08985, D560_RS13715, D560_RS13720, D560_RS10435, D560_RS01180, D560_RS02610, D560_RS17340, D560_RS01170, D560_RS12805, D560_RS04355, D560_RS10440, D560_RS07620, D560_RS02585, D560_RS05265, D560_RS05045, D560_RS02590, D560_RS01920, D560_RS05465, D560_RS02990, D560_RS12655